AGORA2 Helicobacter pylori NQ4110: Biotin metabolism
Organism: Helicobacter pylori NQ4110
8 reactions and 8 genes.
Reactions are grouped by the subsystem they have in other AGORA2 strains.

reaction | equation | compartment | EC | gene rule | PMID
8-amino-7-oxononanoate synthase | L-alanine + H+ + Pimeloyl-CoA <-> 8-Amino-7-oxononanoate + CO2 + CoA | cytoplasm | 2.3.1.47 | - | -
adenosylmethionine-8-amino-7-oxononanoate transaminase | 8-Amino-7-oxononanoate + S-Adenosyl-L-methionine <-> S-Adenosyl-4-methylthio-2-oxobutanoate + 7,8-Diaminononanoate | cytoplasm | 2.6.1.62 | 992031.3.1132.peg | -
dethiobiotin synthase | ATP + CO2 + 7,8-Diaminononanoate -> ADP + Dethiobiotin + 3 H+ + phosphate | cytoplasm | 6.3.3.3 | 992031.3.210.peg | -
Biotin synthase | S-Adenosyl-L-methionine + Dethiobiotin + Sulfur -> Biotin + 5-Deoxyadenosine + H+ + L-methionine | cytoplasm | 2.8.1.6 | 992031.3.1465.peg | -
Biotin sulfoxide reductase | d-biotin d-sulfoxide + H+ + NADH -> Biotin + H2O + NAD+ | cytoplasm | 1.-.-.- | AYS32_RS07110 or WP_000028323.1 | -
Biotin sulfoxide reductase | d-biotin d-sulfoxide + H+ + NADPH -> Biotin + H2O + NADP+ | cytoplasm | 1.-.-.- | WP_000028323.1 or AYS32_RS07110 | -
biotin-carboxyl-carrier-protein:carbon-dioxide ligase (ADP-forming) | Holocarboxylase (biotin covalent bound to Lys residue of apoC) + ATP + Bicarbonate -> ADP + Carboxybiotin-carboxyl-carrier protein + H+ + phosphate | cytoplasm | - | AYS32_RS07290 and unknown genes and AYS32_RS07295 | -
Malonyl-CoA methyltransferase BioC | S-Adenosyl-L-methionine + Malonyl-CoA -> S-Adenosyl-L-homocysteine + Malonyl-CoA methyl ester | cytoplasm | 2.1.1.197 | 992031.3.1326_2.peg | -

Genes: 992031.3.1132.peg, AYS32_RS07110, WP_000028323.1, AYS32_RS07290, AYS32_RS07295, 992031.3.1465.peg, 992031.3.210.peg, 992031.3.1326_2.peg